Ribosome - Nocardia farcinica NCTC11134
KEGG pathway nfr03010
Organism: Nocardia farcinica NCTC11134 (Prokaryotes > Bacteria > Actinomycetota > Nocardia)
Genes are placed on KEGG's reference pathway by orthology. The organism may not use every step.
Only part of this genome's gene assignments is listed here.
Class: Genetic Information Processing > Translation

[Genes]
* rplA (ERS450000_04778): large subunit ribosomal protein L1 [K02863]
* rplJ (ERS450000_04780): large subunit ribosomal protein L10 [K02864]
* rplK (ERS450000_04777): large subunit ribosomal protein L11 [K02867]
* rplN (ERS450000_03345): large subunit ribosomal protein L14 [K02874]
* rplO (ERS450000_03326): large subunit ribosomal protein L15 [K02876]
* rplP (ERS450000_03377): large subunit ribosomal protein L16 [K02878]
* rplQ (ERS450000_03278): large subunit ribosomal protein L17 [K02879]
* rplR (ERS450000_03329): large subunit ribosomal protein L18 [K02881]
* rplT (ERS450000_02193): large subunit ribosomal protein L20 [K02887]
* rplU (ERS450000_02754): large subunit ribosomal protein L21 [K02888]
* rplV (ERS450000_03379): large subunit ribosomal protein L22 [K02890]
* rplW (ERS450000_03382): large subunit ribosomal protein L23 [K02892]
* rplX (ERS450000_03344): large subunit ribosomal protein L24 [K02895]
* rplY (ERS450000_05015): large subunit ribosomal protein L25 [K02897]
* rpmA (ERS450000_02753): large subunit ribosomal protein L27 [K02899]
* rpmB_1 (ERS450000_04929): large subunit ribosomal protein L28 [K02902]
* rpmB_2 (ERS450000_05719): large subunit ribosomal protein L28 [K02902]
* rpmC (ERS450000_03376): large subunit ribosomal protein L29 [K02904]
* rplC (ERS450000_03384): large subunit ribosomal protein L3 [K02906]
* rpmD (ERS450000_03327): large subunit ribosomal protein L30 [K02907]
* rpmE (ERS450000_03058): large subunit ribosomal protein L31 [K02909]
* rpmE2 (ERS450000_04931): large subunit ribosomal protein L31 [K02909]
* rpmG (ERS450000_04772): large subunit ribosomal protein L33 [K02913]
* rpmG2 (ERS450000_04928): large subunit ribosomal protein L33 [K02913]
* rpmI (ERS450000_02194): large subunit ribosomal protein L35 [K02916]
* rpmJ (ERS450000_03283): large subunit ribosomal protein L36 [K02919]
* rplD (ERS450000_03383): large subunit ribosomal protein L4 [K02926]
* rplE (ERS450000_03343): large subunit ribosomal protein L5 [K02931]
* rplF (ERS450000_03330): large subunit ribosomal protein L6 [K02933]
* rplL (ERS450000_04781): large subunit ribosomal protein L7/L12 [K02935]
* rplI (ERS450000_04284): large subunit ribosomal protein L9 [K02939]
* rpsA (ERS450000_02214): small subunit ribosomal protein S1 [K02945]
* rpsK (ERS450000_03281): small subunit ribosomal protein S11 [K02948]
* rpsL (ERS450000_04813): small subunit ribosomal protein S12 [K02950]
* rpsM (ERS450000_03282): small subunit ribosomal protein S13 [K02952]
* rpsO (ERS450000_00009): small subunit ribosomal protein S15 [K02956]
* rpsP (ERS450000_05757): small subunit ribosomal protein S16 [K02959]
* rpsQ (ERS450000_03375): small subunit ribosomal protein S17 [K02961]
* rpsR (ERS450000_04285): small subunit ribosomal protein S18 [K02963]
* rpsR1 (ERS450000_04926): small subunit ribosomal protein S18 [K02963]
* rpsS (ERS450000_03380): small subunit ribosomal protein S19 [K02965]
* rpsB (ERS450000_05782): small subunit ribosomal protein S2 [K02967]
* rpsC (ERS450000_03378): small subunit ribosomal protein S3 [K02982]
* rpsD (ERS450000_03280): small subunit ribosomal protein S4 [K02986]
* rpsE (ERS450000_03328): small subunit ribosomal protein S5 [K02988]
* rpsF (ERS450000_04287): small subunit ribosomal protein S6 [K02990]
* rpsG (ERS450000_04814): small subunit ribosomal protein S7 [K02992]
* rpsH (ERS450000_03331): small subunit ribosomal protein S8 [K02994]
* rpsI (ERS450000_03248): small subunit ribosomal protein S9 [K02996]
